Pseudomonas_aeruginosa_PAO1_SEED_model (liaochen1988/Source_code_for_Pseudomonas_Metabolomics_Paper): D-Glutamine and D-glutamate metabolism
Organism: Pseudomonas aeruginosa PAO1
4 reactions and 4 genes.
The model file names no subsystems; reactions are grouped by the subsystem or pathway that their identifiers have in BiGG, VMH, KEGG or MetaCyc, so a group may be only a fragment of its pathway.

reaction | equation | compartment | EC | gene rule | PMID
glutamate racemase | L-Glutamate <=> D-Glutamate | cytosol_0 | 5.1.1.3 | fig|287.6655.peg.4915 or fig|287.6655.peg.5557 | -
D glutamate hydro lyase cyclizing 5 oxo D proline forming | D-Glutamate <=> H2O + 5-Oxo-D-proline | cytosol_0 | 4.2.1.48 | fig|287.6655.peg.3352 or fig|287.6655.peg.3680 | -
UDP-N-acetylmuramoyl-L-alanine:D-glutamate ligase(ADP-forming) | D-Glutamate + ATP + UDP-N-acetylmuramoyl-L-alanine => ADP + UDP-N-acetylmuramoyl-L-alanyl-D-glutamate + H+ + Phosphate | cytosol_0 | 6.3.2.9 | unknown gene | -
UDP-N-acetylmuramate:L-alanine ligase (ADP-forming) | UDP-MurNAc + ATP + L-Alanine => Phosphate + ADP + H+ + UDP-N-acetylmuramoyl-L-alanine | cytosol_0 | 6.3.2.8 | unknown gene | -

Genes: fig|287.6655.peg.3352, fig|287.6655.peg.3680, fig|287.6655.peg.4915, fig|287.6655.peg.5557